# Tyrosine metabolism - Acinetobacter baumannii BJAB0715
KEGG pathway abab00350
Organism: Acinetobacter baumannii BJAB0715 (Prokaryotes > Bacteria > other Gammaproteobacteria > Acinetobacter)
The steps and any description are KEGG's general ones. This genome's genes are matched to them by orthology.
Class: Metabolism > Amino acid metabolism

Tyrosine degradation, tyrosine => homogentisate (module M00044, partly present)
(1) L-Tyrosine <=> 3-(4-Hydroxyphenyl)pyruvate. L-Tyrosine + 2-Oxoglutarate <=> 3-(4-Hydroxyphenyl)pyruvate + L-Glutamate (R00734, EC 2.6.1.1, 2.6.1.57, 2.6.1.9). Catalysed by aspartate aminotransferase: BJAB0715_02913; histidinol-phosphate aminotransferase: BJAB0715_00676; aromatic-amino-acid transaminase: BJAB0715_00120.
(2) 3-(4-Hydroxyphenyl)pyruvate => Homogentisate. 3-(4-Hydroxyphenyl)pyruvate + Oxygen <=> Homogentisate + CO2 (R02521, EC 1.13.11.27). Catalysed by 4-hydroxyphenylpyruvate dioxygenase: BJAB0715_03802.
(3) Homogentisate => 4-Maleylacetoacetate. Reaction R02519. No gene is listed for this step.
(4) 4-Maleylacetoacetate <=> 4-Fumarylacetoacetate (R03181, EC 5.2.1.2). Catalysed by maleylacetoacetate isomerase: BJAB0715_03799.
(5) 4-Fumarylacetoacetate => Acetoacetate + Fumarate. Acetoacetate + Fumarate <=> 4-Fumarylacetoacetate + H2O (R01364, EC 3.7.1.2). Catalysed by fumarylacetoacetase: BJAB0715_03798.

Further reactions
5-Carboxymethyl-2-hydroxymuconate <=> 5-Carboxy-2-oxohept-3-enedioate (R04379, EC 5.3.3.10). Catalysed by 5-carboxymethyl-2-hydroxymuconate isomerase: BJAB0715_02406.
3,4-Dihydroxyphenylacetaldehyde => 3,4-Dihydroxyphenylacetate. 3,4-Dihydroxyphenylacetaldehyde + NAD+ + H2O <=> 3,4-Dihydroxyphenylacetate + NADH + H+ (R03300, EC 1.2.1.39). Catalysed by phenylacetaldehyde dehydrogenase: BJAB0715_02110.
Tyramine => 4-Hydroxyphenylacetaldehyde. Tyramine + H2O + Oxygen <=> 4-Hydroxyphenylacetaldehyde + Ammonia + Hydrogen peroxide (R02382, EC 1.4.3.21). Catalysed by primary-amine oxidase: BJAB0715_02112.
4-Hydroxyphenylacetaldehyde <=> 4-Hydroxyphenylacetate. 4-Hydroxyphenylacetaldehyde + NAD+ + H2O <=> 4-Hydroxyphenylacetate + NADH + H+ (R02695, EC 1.2.1.39). Catalysed by phenylacetaldehyde dehydrogenase: BJAB0715_02110.
4-Hydroxyphenylacetate => 3,4-Dihydroxyphenylacetate. 4-Hydroxyphenylacetate + Oxygen + NADH + H+ <=> 3,4-Dihydroxyphenylacetate + NAD+ + H2O (R02698, EC 1.14.14.9). Catalysed by 4-hydroxyphenylacetate 3-hydroxylase, reductase component: BJAB0715_02114.
Succinate semialdehyde => Succinate. Succinate semialdehyde + NAD+ + H2O <=> Succinate + NADH + H+ (R00713, EC 1.2.1.16). Catalysed by succinate-semialdehyde dehydrogenase / glutarate-semialdehyde dehydrogenase: BJAB0715_00842, BJAB0715_03659.
Succinate semialdehyde => Succinate. Succinate semialdehyde + NADP+ + H2O <=> Succinate + NADPH + H+ (R00714, EC 1.2.1.16, 1.2.1.79). Catalysed by succinate-semialdehyde dehydrogenase / glutarate-semialdehyde dehydrogenase: BJAB0715_00842, BJAB0715_03659.
Dopamine => 3,4-Dihydroxyphenylacetaldehyde. Dopamine + H2O + Oxygen <=> 3,4-Dihydroxyphenylacetaldehyde + Ammonia + Hydrogen peroxide (R04300, EC 1.4.3.21). Catalysed by primary-amine oxidase: BJAB0715_02112.
3,4-Dihydroxyphenylethyleneglycol <=> 3,4-Dihydroxymandelaldehyde. 3,4-Dihydroxyphenylethyleneglycol + NAD+ <=> 3,4-Dihydroxymandelaldehyde + NADH + H+ (R04880, EC 1.1.1.1). Catalysed by S-(hydroxymethyl)glutathione dehydrogenase / alcohol dehydrogenase: BJAB0715_01996; alcohol dehydrogenase: BJAB0715_02408.
